One subsystem of ecModel_batch (SysBioChalmers/EnzymeConstrained_humanModels), a genome-scale metabolic model of Homo sapiens: 70 reactions and 12 genes.

reaction | equation | compartment | EC | gene rule | PMID
(arm) | H+ + malonyl-CoA + palmitoyl-CoA → pmet_HMR_2190 | cytosol | - | ELOVL5 or ELOVL1 or ELOVL7 or ELOVL6 or ELOVL2 | -
(No1) | 0.00010288 prot_Q9NYP7 [extracellular] + pmet_HMR_2190 [cytosol] → 3-oxooctadecanoyl-CoA [cytosol] + CO2 [cytosol] + CoA [cytosol] | several | - | ELOVL5 | -
(No1) | 3-oxooctadecanoyl-CoA [cytosol] + H+ [cytosol] + NADPH [cytosol] + 4.7893e-05 prot_Q53GQ0 [extracellular] → 3-hydroxyoctadecanoyl-CoA [cytosol] + NADP+ [cytosol] | several | - | HSD17B12 | -
(arm) | 3-hydroxyoctadecanoyl-CoA → pmet_HMR_2193 | cytosol | - | HACD3 or HIGD2A or HACD1 or HACD4 or HACD2 | -
(No1) | 6.6138e-11 prot_Q9P035 [extracellular] + pmet_HMR_2193 [cytosol] → (2E)-octadecenoyl-CoA [cytosol] + H2O [cytosol] | several | - | HACD3 | -
(No1) | (2E)-octadecenoyl-CoA [cytosol] + H+ [cytosol] + NADPH [cytosol] + 0.0016244 prot_Q9NZ01 [extracellular] → NADP+ [cytosol] + stearoyl-CoA [cytosol] | several | - | TECR | -
(arm) | H+ + malonyl-CoA + stearoyl-CoA → pmet_HMR_2201 | cytosol | - | ELOVL5 or ELOVL1 or ELOVL7 or ELOVL6 or ELOVL2 | -
(No1) | 0.00010288 prot_Q9NYP7 [extracellular] + pmet_HMR_2201 [cytosol] → 3-oxoeicosanoyl-CoA [cytosol] + CO2 [cytosol] + CoA [cytosol] | several | - | ELOVL5 | -
(No1) | 3-oxoeicosanoyl-CoA [cytosol] + H+ [cytosol] + NADPH [cytosol] + 4.7893e-05 prot_Q53GQ0 [extracellular] → 3-hydroxyeicosanoyl-CoA [cytosol] + NADP+ [cytosol] | several | - | HSD17B12 | -
(arm) | 3-hydroxyeicosanoyl-CoA → pmet_HMR_2203 | cytosol | - | HACD3 or HIGD2A or HACD1 or HACD4 or HACD2 | -
(No1) | 6.6138e-11 prot_Q9P035 [extracellular] + pmet_HMR_2203 [cytosol] → (2E)-eicosenoyl-CoA [cytosol] + H2O [cytosol] | several | - | HACD3 | -
(No1) | (2E)-eicosenoyl-CoA [cytosol] + H+ [cytosol] + NADPH [cytosol] + 0.0016244 prot_Q9NZ01 [extracellular] → eicosanoyl-CoA [cytosol] + NADP+ [cytosol] | several | - | TECR | -
(arm) | eicosanoyl-CoA + H+ + malonyl-CoA → pmet_HMR_2205 | cytosol | - | ELOVL5 or ELOVL1 or ELOVL7 or ELOVL6 or ELOVL2 | -
(No1) | 0.00010288 prot_Q9NYP7 [extracellular] + pmet_HMR_2205 [cytosol] → 3-oxodocosanoyl-CoA [cytosol] + CO2 [cytosol] + CoA [cytosol] | several | - | ELOVL5 | -
(No1) | 3-oxodocosanoyl-CoA [cytosol] + H+ [cytosol] + NADPH [cytosol] + 4.7893e-05 prot_Q53GQ0 [extracellular] → 3-hydroxydocosanoyl-CoA [cytosol] + NADP+ [cytosol] | several | - | HSD17B12 | -
(arm) | 3-hydroxydocosanoyl-CoA → pmet_HMR_2209 | cytosol | - | HACD3 or HIGD2A or HACD1 or HACD4 or HACD2 | -
(No1) | 6.6138e-11 prot_Q9P035 [extracellular] + pmet_HMR_2209 [cytosol] → (2E)-docosenoyl-CoA [cytosol] + H2O [cytosol] | several | - | HACD3 | -
(No1) | (2E)-docosenoyl-CoA [cytosol] + H+ [cytosol] + NADPH [cytosol] + 0.0016244 prot_Q9NZ01 [extracellular] → docosanoyl-CoA [cytosol] + NADP+ [cytosol] | several | - | TECR | -
(arm) | docosanoyl-CoA + H+ + malonyl-CoA → pmet_HMR_2211 | cytosol | - | ELOVL5 or ELOVL1 or ELOVL7 or ELOVL6 or ELOVL2 | -
(No1) | 0.00010288 prot_Q9NYP7 [extracellular] + pmet_HMR_2211 [cytosol] → 3-oxotetracosanoyl-CoA [cytosol] + CO2 [cytosol] + CoA [cytosol] | several | - | ELOVL5 | -
(No1) | 3-oxotetracosanoyl-CoA [cytosol] + H+ [cytosol] + NADPH [cytosol] + 4.7893e-05 prot_Q53GQ0 [extracellular] → 3-hydroxytetracosanoyl-CoA [cytosol] + NADP+ [cytosol] | several | - | HSD17B12 | -
(arm) | 3-hydroxytetracosanoyl-CoA → pmet_HMR_2213 | cytosol | - | HACD3 or HIGD2A or HACD1 or HACD4 or HACD2 | -
(No1) | 6.6138e-11 prot_Q9P035 [extracellular] + pmet_HMR_2213 [cytosol] → (2E)-tetracosenoyl-CoA [cytosol] + H2O [cytosol] | several | - | HACD3 | -
(No1) | (2E)-tetracosenoyl-CoA [cytosol] + H+ [cytosol] + NADPH [cytosol] + 0.0016244 prot_Q9NZ01 [extracellular] → NADP+ [cytosol] + tetracosanoyl-CoA [cytosol] | several | - | TECR | -
(arm) | H+ + malonyl-CoA + tetracosanoyl-CoA → pmet_HMR_2215 | cytosol | - | ELOVL5 or ELOVL1 or ELOVL7 or ELOVL6 or ELOVL2 | -
(No1) | 0.00010288 prot_Q9NYP7 [extracellular] + pmet_HMR_2215 [cytosol] → 3-oxohexacosanoyl-CoA [cytosol] + CO2 [cytosol] + CoA [cytosol] | several | - | ELOVL5 | -
(No1) | 3-oxohexacosanoyl-CoA [cytosol] + H+ [cytosol] + NADPH [cytosol] + 4.7893e-05 prot_Q53GQ0 [extracellular] → 3-hydroxyhexacosanoyl-CoA [cytosol] + NADP+ [cytosol] | several | - | HSD17B12 | -
(arm) | 3-hydroxyhexacosanoyl-CoA → pmet_HMR_2218 | cytosol | - | HACD3 or HIGD2A or HACD1 or HACD4 or HACD2 | -
(No1) | 6.6138e-11 prot_Q9P035 [extracellular] + pmet_HMR_2218 [cytosol] → (2E)-hexacosenoyl-CoA [cytosol] + H2O [cytosol] | several | - | HACD3 | -
(No1) | (2E)-hexacosenoyl-CoA [cytosol] + H+ [cytosol] + NADPH [cytosol] + 0.0016244 prot_Q9NZ01 [extracellular] → hexacosanoyl-CoA [cytosol] + NADP+ [cytosol] | several | - | TECR | -
(No2) | 6.6138e-11 prot_Q9BW72 [extracellular] + pmet_HMR_2218 [cytosol] → (2E)-hexacosenoyl-CoA [cytosol] + H2O [cytosol] | several | - | HIGD2A | -
(No3) | 6.6138e-11 prot_B0YJ81 [extracellular] + pmet_HMR_2218 [cytosol] → (2E)-hexacosenoyl-CoA [cytosol] + H2O [cytosol] | several | - | HACD1 | -
(No4) | 6.6138e-11 prot_Q5VWC8 [extracellular] + pmet_HMR_2218 [cytosol] → (2E)-hexacosenoyl-CoA [cytosol] + H2O [cytosol] | several | - | HACD4 | -
(No5) | 6.6138e-11 prot_Q6Y1H2 [extracellular] + pmet_HMR_2218 [cytosol] → (2E)-hexacosenoyl-CoA [cytosol] + H2O [cytosol] | several | - | HACD2 | -
(No2) | 0.00010288 prot_Q9BW60 [extracellular] + pmet_HMR_2215 [cytosol] → 3-oxohexacosanoyl-CoA [cytosol] + CO2 [cytosol] + CoA [cytosol] | several | - | ELOVL1 | -
(No3) | 0.00010288 prot_A1L3X0 [extracellular] + pmet_HMR_2215 [cytosol] → 3-oxohexacosanoyl-CoA [cytosol] + CO2 [cytosol] + CoA [cytosol] | several | - | ELOVL7 | -
(No4) | 0.00010288 prot_Q9H5J4 [extracellular] + pmet_HMR_2215 [cytosol] → 3-oxohexacosanoyl-CoA [cytosol] + CO2 [cytosol] + CoA [cytosol] | several | - | ELOVL6 | -
(No5) | 0.00010288 prot_Q9NXB9 [extracellular] + pmet_HMR_2215 [cytosol] → 3-oxohexacosanoyl-CoA [cytosol] + CO2 [cytosol] + CoA [cytosol] | several | - | ELOVL2 | -
(No2) | 6.6138e-11 prot_Q9BW72 [extracellular] + pmet_HMR_2213 [cytosol] → (2E)-tetracosenoyl-CoA [cytosol] + H2O [cytosol] | several | - | HIGD2A | -
(No3) | 6.6138e-11 prot_B0YJ81 [extracellular] + pmet_HMR_2213 [cytosol] → (2E)-tetracosenoyl-CoA [cytosol] + H2O [cytosol] | several | - | HACD1 | -
(No4) | 6.6138e-11 prot_Q5VWC8 [extracellular] + pmet_HMR_2213 [cytosol] → (2E)-tetracosenoyl-CoA [cytosol] + H2O [cytosol] | several | - | HACD4 | -
(No5) | 6.6138e-11 prot_Q6Y1H2 [extracellular] + pmet_HMR_2213 [cytosol] → (2E)-tetracosenoyl-CoA [cytosol] + H2O [cytosol] | several | - | HACD2 | -
(No2) | 0.00010288 prot_Q9BW60 [extracellular] + pmet_HMR_2211 [cytosol] → 3-oxotetracosanoyl-CoA [cytosol] + CO2 [cytosol] + CoA [cytosol] | several | - | ELOVL1 | -
(No3) | 0.00010288 prot_A1L3X0 [extracellular] + pmet_HMR_2211 [cytosol] → 3-oxotetracosanoyl-CoA [cytosol] + CO2 [cytosol] + CoA [cytosol] | several | - | ELOVL7 | -
(No4) | 0.00010288 prot_Q9H5J4 [extracellular] + pmet_HMR_2211 [cytosol] → 3-oxotetracosanoyl-CoA [cytosol] + CO2 [cytosol] + CoA [cytosol] | several | - | ELOVL6 | -
(No5) | 0.00010288 prot_Q9NXB9 [extracellular] + pmet_HMR_2211 [cytosol] → 3-oxotetracosanoyl-CoA [cytosol] + CO2 [cytosol] + CoA [cytosol] | several | - | ELOVL2 | -
(No2) | 6.6138e-11 prot_Q9BW72 [extracellular] + pmet_HMR_2209 [cytosol] → (2E)-docosenoyl-CoA [cytosol] + H2O [cytosol] | several | - | HIGD2A | -
(No3) | 6.6138e-11 prot_B0YJ81 [extracellular] + pmet_HMR_2209 [cytosol] → (2E)-docosenoyl-CoA [cytosol] + H2O [cytosol] | several | - | HACD1 | -
(No4) | 6.6138e-11 prot_Q5VWC8 [extracellular] + pmet_HMR_2209 [cytosol] → (2E)-docosenoyl-CoA [cytosol] + H2O [cytosol] | several | - | HACD4 | -
(No5) | 6.6138e-11 prot_Q6Y1H2 [extracellular] + pmet_HMR_2209 [cytosol] → (2E)-docosenoyl-CoA [cytosol] + H2O [cytosol] | several | - | HACD2 | -
(No2) | 0.00010288 prot_Q9BW60 [extracellular] + pmet_HMR_2205 [cytosol] → 3-oxodocosanoyl-CoA [cytosol] + CO2 [cytosol] + CoA [cytosol] | several | - | ELOVL1 | -
(No3) | 0.00010288 prot_A1L3X0 [extracellular] + pmet_HMR_2205 [cytosol] → 3-oxodocosanoyl-CoA [cytosol] + CO2 [cytosol] + CoA [cytosol] | several | - | ELOVL7 | -
(No4) | 0.00010288 prot_Q9H5J4 [extracellular] + pmet_HMR_2205 [cytosol] → 3-oxodocosanoyl-CoA [cytosol] + CO2 [cytosol] + CoA [cytosol] | several | - | ELOVL6 | -
(No5) | 0.00010288 prot_Q9NXB9 [extracellular] + pmet_HMR_2205 [cytosol] → 3-oxodocosanoyl-CoA [cytosol] + CO2 [cytosol] + CoA [cytosol] | several | - | ELOVL2 | -
(No2) | 6.6138e-11 prot_Q9BW72 [extracellular] + pmet_HMR_2203 [cytosol] → (2E)-eicosenoyl-CoA [cytosol] + H2O [cytosol] | several | - | HIGD2A | -
(No3) | 6.6138e-11 prot_B0YJ81 [extracellular] + pmet_HMR_2203 [cytosol] → (2E)-eicosenoyl-CoA [cytosol] + H2O [cytosol] | several | - | HACD1 | -
(No4) | 6.6138e-11 prot_Q5VWC8 [extracellular] + pmet_HMR_2203 [cytosol] → (2E)-eicosenoyl-CoA [cytosol] + H2O [cytosol] | several | - | HACD4 | -
(No5) | 6.6138e-11 prot_Q6Y1H2 [extracellular] + pmet_HMR_2203 [cytosol] → (2E)-eicosenoyl-CoA [cytosol] + H2O [cytosol] | several | - | HACD2 | -
(No2) | 0.00010288 prot_Q9BW60 [extracellular] + pmet_HMR_2201 [cytosol] → 3-oxoeicosanoyl-CoA [cytosol] + CO2 [cytosol] + CoA [cytosol] | several | - | ELOVL1 | -
(No3) | 0.00010288 prot_A1L3X0 [extracellular] + pmet_HMR_2201 [cytosol] → 3-oxoeicosanoyl-CoA [cytosol] + CO2 [cytosol] + CoA [cytosol] | several | - | ELOVL7 | -
(No4) | 0.00010288 prot_Q9H5J4 [extracellular] + pmet_HMR_2201 [cytosol] → 3-oxoeicosanoyl-CoA [cytosol] + CO2 [cytosol] + CoA [cytosol] | several | - | ELOVL6 | -
(No5) | 0.00010288 prot_Q9NXB9 [extracellular] + pmet_HMR_2201 [cytosol] → 3-oxoeicosanoyl-CoA [cytosol] + CO2 [cytosol] + CoA [cytosol] | several | - | ELOVL2 | -
(No2) | 6.6138e-11 prot_Q9BW72 [extracellular] + pmet_HMR_2193 [cytosol] → (2E)-octadecenoyl-CoA [cytosol] + H2O [cytosol] | several | - | HIGD2A | -
(No3) | 6.6138e-11 prot_B0YJ81 [extracellular] + pmet_HMR_2193 [cytosol] → (2E)-octadecenoyl-CoA [cytosol] + H2O [cytosol] | several | - | HACD1 | -
(No4) | 6.6138e-11 prot_Q5VWC8 [extracellular] + pmet_HMR_2193 [cytosol] → (2E)-octadecenoyl-CoA [cytosol] + H2O [cytosol] | several | - | HACD4 | -
(No5) | 6.6138e-11 prot_Q6Y1H2 [extracellular] + pmet_HMR_2193 [cytosol] → (2E)-octadecenoyl-CoA [cytosol] + H2O [cytosol] | several | - | HACD2 | -
(No2) | 0.00010288 prot_Q9BW60 [extracellular] + pmet_HMR_2190 [cytosol] → 3-oxooctadecanoyl-CoA [cytosol] + CO2 [cytosol] + CoA [cytosol] | several | - | ELOVL1 | -
(No3) | 0.00010288 prot_A1L3X0 [extracellular] + pmet_HMR_2190 [cytosol] → 3-oxooctadecanoyl-CoA [cytosol] + CO2 [cytosol] + CoA [cytosol] | several | - | ELOVL7 | -
(No4) | 0.00010288 prot_Q9H5J4 [extracellular] + pmet_HMR_2190 [cytosol] → 3-oxooctadecanoyl-CoA [cytosol] + CO2 [cytosol] + CoA [cytosol] | several | - | ELOVL6 | -
(No5) | 0.00010288 prot_Q9NXB9 [extracellular] + pmet_HMR_2190 [cytosol] → 3-oxooctadecanoyl-CoA [cytosol] + CO2 [cytosol] + CoA [cytosol] | several | - | ELOVL2 | -

Subsystem: Fatty acid elongation (even-chain)